AGORA2 Escherichia coli KTE65: Aminosugar metabolism
Organism: Escherichia coli KTE65
21 reactions and 40 genes.

reaction | equation | compartment | EC | gene rule | PMID
AHEXASE3: Hexosaminidase | N,N-diacetylchitobiose + H2O <=> 2 N-acetyl-D-glucosamine | cytosol | 3.2.1.52 | WP_000529300.1 | -
G4E: UDPglucosamine 4-epimerase | UDP-glucosamine <=> UDP-galactosamine | cytosol | - | A1U3_RS21240 or WP_001265445.1 | -
HEX10: Hexokinase (D-Glucosamine:ATP) | ATP + D-Glucosamine => ADP + D-Glucosamine 6-phosphate + H+ | cytosol | 2.7.1.1, 2.7.1.8 | A1U3_RS13490 or WP_001207098.1 | -
G6PDA: Glucosamine-6-Phosphate Deaminase | D-Glucosamine 6-phosphate + H2O => D-Fructose 6-phosphate + Ammonium | cytosol | 3.5.99.6 | WP_001237072.1 or WP_000766886.1 or A1U3_RS21590 | -
GF6PTA: Glutamine-Fructose-6-Phosphate Transaminase | D-Fructose 6-phosphate + L-glutamine => D-Glucosamine 6-phosphate + L-glutamate | cytosol | 2.6.1.16 | 1182672.3.4032.peg | -
ACGAMPM: Phosphoacetylglucosamine Mutase | N-acetyl-D-glucosamine 6-phosphate(2-) <=> N-Acetyl-D-glucosamine 1-phosphate | cytosol | 5.4.2.3 | WP_000816471.1 or WP_000090651.1 or A1U3_RS01090 | -
UAGDP: UDP-N-Acetylglucosamine Diphosphorylase | N-Acetyl-D-glucosamine 1-phosphate + H+ + UTP => Diphosphate + UDP-N-acetyl-alpha-D-glucosamine(2-) | cytosol | 2.7.7.23 | 1182672.3.4033_5_4.peg | -
UAG2E: UDP-N-acetylglucosamine 2-epimerase | UDP-N-acetyl-alpha-D-glucosamine(2-) <=> UDP-N-acetyl-D-mannosamine | cytosol | 5.1.3.14 | WP_000735124.1 or WP_000723250.1 or WP_000866674.1 or A1U3_RS04785 or A1U3_RS14130 or A1U3_RS09010 | -
UACMAMO: UDP-N-acetyl-D-mannosamine oxidoreductase | H2O + 2 NAD+ + UDP-N-acetyl-D-mannosamine => 3 H+ + 2 NADH + UDP-N-acetyl-D-mannosaminouronate | cytosol | 1.1.1.336 | WP_000006614.1 or A1U3_RS04780 | -
UAG2EMA: UDP-N-acetyl-D-glucosamine 2-epimerase (Hydrolysis) | H2O + UDP-N-acetyl-alpha-D-glucosamine(2-) <=> N-acetyl-D-mannosamine + H+ + UDP | cytosol | 3.2.1.183, 5.1.3.14, 5.1.3.7 | WP_000735124.1 or WP_000866674.1 or WP_000723250.1 or A1U3_RS04785 or A1U3_RS14130 or A1U3_RS09010 | -
ACNAMS: N-acetylneuraminate synthase | N-acetyl-D-mannosamine + H2O + Phosphoenolpyruvate => N-acetylneuraminate + phosphate | cytosol | 2.5.1.56, 4.1.3.19 | (WP_000066003.1 or A1U3_RS09000) or WP_001001003.1 | -
ACNML: N-Acetylneuraminate lyase | N-acetylneuraminate => N-acetyl-D-mannosamine + Pyruvate | cytosol | 4.1.3.3 | (WP_000224714.1 or A1U3_RS07675) or (A1U3_RS07675 or WP_000224714.1) | -
AMANK: N-Acetyl-D-Mannosamine Kinase | N-acetyl-D-mannosamine + ATP => N-acetyl-D-mannosamine 6-phosphate(2-) + ADP + H+ | cytosol | 2.7.1.60 | A1U3_RS07690 or WP_000209056.1 | -
ACNAM9PL: N-Acetylneuraminate 9-Phosphate Pyruvate-Lyase (Pyruvate-Phosphorylating) | N-acetyl-D-mannosamine 6-phosphate(2-) + H2O + Phosphoenolpyruvate => N-Acetylneuraminate 9-phosphate + phosphate | cytosol | 2.5.1.57 | WP_001001003.1 | -
AMANAPEr: N-acetylmannosamine 6-phosphate epimerase | N-acetyl-D-mannosamine 6-phosphate(2-) <=> N-acetyl-D-glucosamine 6-phosphate(2-) | cytosol | 5.1.3.9 | A1U3_RS07685 or A1U3_RS01720 or WP_000859648.1 | -
AGDC: N-Acetylglucosamine-6-Phosphate Deacetylase | N-acetyl-D-glucosamine 6-phosphate(2-) + H2O => Acetate + D-Glucosamine 6-phosphate | cytosol | 3.5.1.25 | WP_000271154.1 or WP_001298321.1 or A1U3_RS21595 | -
AMAPH: N-Acetyl-D-mannosamine 6-phosphate hydrolase | N-acetyl-D-mannosamine + phosphate <=> N-acetyl-D-mannosamine 6-phosphate(2-) + H2O | cytosol | - | WP_001298457.1 | -
CMPSAS: CMP Sialic Acid Synthase | N-acetylneuraminate + CTP => CMP-N-acetyl-beta-neuraminate(2-) + Diphosphate | cytosol | 2.7.7.43 | A1U3_RS09005 | -
UAG4E: UDP-N-Acetylglucosamine 4-Epimerase | UDP-N-acetyl-alpha-D-glucosamine(2-) <=> UDP-N-acetyl-D-galactosamine(2-) | cytosol | 5.1.3.7 | A1U3_RS21240 or (A1U3_RS21240 or WP_001265445.1) | -
UAGAAT: UDP-N-acetylglucosamine acyltransferase | (R)-3-Hydroxytetradecanoyl-[acyl-carrier protein] + UDP-N-acetyl-alpha-D-glucosamine(2-) <=> acyl carrier protein + UDP-3-O-(3-hydroxytetradecanoyl)-N-acetylglucosamine | cytosol | 2.3.1.129 | A1U3_RS00110 or WP_000565966.1 | -
UAGCVT_r: UDP-N-acetylglucosamine 1-carboxyvinyltransferase (EC 2.5.1.7) | Phosphoenolpyruvate + UDP-N-acetyl-alpha-D-glucosamine(2-) <=> phosphate + UDP-N-acetyl-3-O-(1-carboxyvinyl)-D-glucosamine | cytosol | 2.5.1.7 | A1U3_RS07820 or WP_000357259.1 | -